# Microbial metabolism in diverse environments - Chlamydia trachomatis E/Bour
KEGG pathway ctrb01120
Organism: Chlamydia trachomatis E/Bour (Prokaryotes > Bacteria > Chlamydiota > Chlamydia)
Derived from the reference map by orthology, which does not show that the pathway is active here.
Class: Pathway map

Pentose phosphate pathway (Pentose phosphate cycle) (module M00004, complete in this genome):
1) beta-D-Glucose 6-phosphate <=> D-Glucono-1,5-lactone 6-phosphate. beta-D-Glucose 6-phosphate + NADP+ <=> D-Glucono-1,5-lactone 6-phosphate + NADPH + H+ (R02736, EC 1.1.1.363, 1.1.1.49). Catalysed by glucose-6-phosphate 1-dehydrogenase: BOUR_00193. Alternatively: beta-D-Glucose 6-phosphate + NAD+ <=> D-Glucono-1,5-lactone 6-phosphate + NADH + H+ (R10907, EC 1.1.1.363). Catalysed by glucose-6-phosphate 1-dehydrogenase: BOUR_00193.
2) D-Glucono-1,5-lactone 6-phosphate <=> 6-Phospho-D-gluconate. D-Glucono-1,5-lactone 6-phosphate + H2O <=> 6-Phospho-D-gluconate (R02035, EC 3.1.1.31). Catalysed by 6-phosphogluconolactonase: BOUR_00194.
3) 6-Phospho-D-gluconate <=> D-Ribulose 5-phosphate. 6-Phospho-D-gluconate + NADP+ <=> D-Ribulose 5-phosphate + CO2 + NADPH + H+ (R01528, EC 1.1.1.44). Catalysed by 6-phosphogluconate dehydrogenase: BOUR_00067. Alternatively: 6-Phospho-D-gluconate + NAD+ <=> D-Ribulose 5-phosphate + CO2 + NADH + H+ (R10221, EC 1.1.1.343). Catalysed by 6-phosphogluconate dehydrogenase: BOUR_00067.
4) D-Ribulose 5-phosphate <=> D-Xylulose 5-phosphate (R01529, EC 5.1.3.1). Catalysed by ribulose-phosphate 3-epimerase: BOUR_00125.
5) From the product of step 3: D-Ribulose 5-phosphate <=> D-Ribose 5-phosphate. D-Ribose 5-phosphate <=> D-Ribulose 5-phosphate (R01056, EC 5.3.1.6). Catalysed by ribose 5-phosphate isomerase A: BOUR_00223.
6) D-Ribose 5-phosphate + D-Xylulose 5-phosphate <=> Sedoheptulose 7-phosphate + D-Glyceraldehyde 3-phosphate. Sedoheptulose 7-phosphate + D-Glyceraldehyde 3-phosphate <=> D-Ribose 5-phosphate + D-Xylulose 5-phosphate (R01641, EC 2.2.1.1). Catalysed by transketolase: BOUR_00806.
7) Sedoheptulose 7-phosphate + D-Glyceraldehyde 3-phosphate <=> D-Erythrose 4-phosphate + D-Fructose 6-phosphate (R08575, EC 2.2.1.2). Catalysed by transaldolase: BOUR_00325.
8) D-Erythrose 4-phosphate + D-Xylulose 5-phosphate <=> D-Fructose 6-phosphate + D-Glyceraldehyde 3-phosphate. D-Fructose 6-phosphate + D-Glyceraldehyde 3-phosphate <=> D-Erythrose 4-phosphate + D-Xylulose 5-phosphate (R01067, EC 2.2.1.1). Catalysed by transketolase: BOUR_00806.
9) D-Fructose 6-phosphate <=> alpha-D-Glucose 6-phosphate. alpha-D-Glucose 6-phosphate <=> D-Fructose 6-phosphate (R13199, EC 5.3.1.9). Catalysed by glucose-6-phosphate isomerase: BOUR_00402.
10) alpha-D-Glucose 6-phosphate <=> beta-D-Glucose 6-phosphate (R02739, EC 5.3.1.9). Catalysed by glucose-6-phosphate isomerase: BOUR_00402.

Reductive pentose phosphate cycle (Calvin cycle) (module M00165, partly present):
1) CO2 + D-Ribulose 1,5-bisphosphate <=> 3-Phospho-D-glycerate. Reaction R00024. No gene is listed for this step.
2) 3-Phospho-D-glycerate <=> 3-Phospho-D-glyceroyl phosphate. ATP + 3-Phospho-D-glycerate <=> ADP + 3-Phospho-D-glyceroyl phosphate (R01512, EC 2.7.2.3). Catalysed by phosphoglycerate kinase: BOUR_00741.
3) 3-Phospho-D-glyceroyl phosphate <=> D-Glyceraldehyde 3-phosphate. D-Glyceraldehyde 3-phosphate + Orthophosphate + NAD+ <=> 3-Phospho-D-glyceroyl phosphate + NADH + H+ (R01061, EC 1.2.1.12). Catalysed by glyceraldehyde 3-phosphate dehydrogenase (phosphorylating): BOUR_00541.
4) D-Glyceraldehyde 3-phosphate <=> Glycerone phosphate (R01015, EC 5.3.1.1). Catalysed by triosephosphate isomerase (TIM): BOUR_00346.
5) D-Glyceraldehyde 3-phosphate + Glycerone phosphate <=> D-Fructose 1,6-bisphosphate. D-Fructose 1,6-bisphosphate <=> Glycerone phosphate + D-Glyceraldehyde 3-phosphate (R01068, EC 4.1.2.13). Catalysed by fructose-bisphosphate aldolase, class I: BOUR_00225.
6) D-Fructose 1,6-bisphosphate <=> D-Fructose 6-phosphate. Reaction R00762. No gene is listed for this step.
7) D-Fructose 6-phosphate + D-Glyceraldehyde 3-phosphate <=> D-Erythrose 4-phosphate + D-Xylulose 5-phosphate. Reaction R01067 (BOUR_00806), as in step 8 of module M00004.
8) D-Erythrose 4-phosphate + Glycerone phosphate <=> Sedoheptulose 1,7-bisphosphate. Sedoheptulose 1,7-bisphosphate <=> Glycerone phosphate + D-Erythrose 4-phosphate (R01829, EC 4.1.2.13). Catalysed by fructose-bisphosphate aldolase, class I: BOUR_00225.
9) From the product of step 7: D-Erythrose 4-phosphate + D-Fructose 6-phosphate <=> Sedoheptulose 7-phosphate + D-Glyceraldehyde 3-phosphate. Reaction R08575 (BOUR_00325), as in step 7 of module M00004.
10) From the product of step 8: Sedoheptulose 1,7-bisphosphate <=> Sedoheptulose 7-phosphate. Reaction R01845. No gene is listed for this step.
11) Sedoheptulose 7-phosphate + D-Glyceraldehyde 3-phosphate <=> D-Ribose 5-phosphate + D-Xylulose 5-phosphate. Reaction R01641 (BOUR_00806), as in step 6 of module M00004.
12) D-Ribose 5-phosphate <=> D-Ribulose 5-phosphate. Reaction R01056 (BOUR_00223), as in step 5 of module M00004.
13) From the product of step 11: D-Xylulose 5-phosphate <=> D-Ribulose 5-phosphate. Reaction R01529 (BOUR_00125), as in step 4 of module M00004.
14) D-Ribulose 5-phosphate <=> D-Ribulose 1,5-bisphosphate. Reaction R01523. No gene is listed for this step.

Further reactions:
- Acetyl-CoA <=> Malonyl-CoA. ATP + Acetyl-CoA + HCO3- <=> ADP + Orthophosphate + Malonyl-CoA (R00742, EC 6.4.1.2). Catalysed by acetyl-CoA carboxylase, biotin carboxylase subunit: BOUR_00128; acetyl-CoA carboxylase carboxyl transferase subunit alpha: BOUR_00277; acetyl-CoA carboxylase carboxyl transferase subunit beta: BOUR_00305; acetyl-CoA carboxylase biotin carboxyl carrier protein: BOUR_00127.
- Succinate <=> Fumarate. Quinone + Succinate <=> Hydroquinone + Fumarate (R02164, EC 1.3.5.1). Catalysed by succinate dehydrogenase flavoprotein subunit: BOUR_00629; succinate dehydrogenase iron-sulfur subunit: BOUR_00628; succinate dehydrogenase cytochrome b subunit: BOUR_00631.
- Fumarate <=> (S)-Malate. (S)-Malate <=> Fumarate + H2O (R01082, EC 4.2.1.2). Catalysed by fumarate hydratase, class II: BOUR_00918.
- Oxaloacetate <=> (S)-Malate. (S)-Malate + NAD+ <=> Oxaloacetate + NADH + H+ (R00342, EC 1.1.1.37). Catalysed by malate dehydrogenase: BOUR_00400.
- Succinate <=> Succinyl-CoA. ATP + Succinate + CoA <=> ADP + Orthophosphate + Succinyl-CoA (R00405, EC 6.2.1.5). Catalysed by succinyl-CoA synthetase alpha subunit: BOUR_00883; succinyl-CoA synthetase beta subunit: BOUR_00882.
- Glycine <=> L-Serine. 5,10-Methylenetetrahydrofolate + Glycine + H2O <=> Tetrahydrofolate + L-Serine (R00945, EC 2.1.2.1). Catalysed by glycine hydroxymethyltransferase: BOUR_00461.
- 2-Phospho-D-glycerate <=> Phosphoenolpyruvate. 2-Phospho-D-glycerate <=> Phosphoenolpyruvate + H2O (R00658, EC 4.2.1.11). Catalysed by enolase 1/2/3: BOUR_00624.
- 10-Formyltetrahydrofolate <=> 5,10-Methenyltetrahydrofolate. 5,10-Methenyltetrahydrofolate + H2O <=> 10-Formyltetrahydrofolate + H+ (R01655, EC 3.5.4.9). Catalysed by methylenetetrahydrofolate dehydrogenase (NADP+) / methenyltetrahydrofolate cyclohydrolase: BOUR_00082.
- 5,10-Methenyltetrahydrofolate <=> 5,10-Methylenetetrahydrofolate. 5,10-Methylenetetrahydrofolate + NADP+ <=> 5,10-Methenyltetrahydrofolate + NADPH (R01220, EC 1.5.1.5). Catalysed by methylenetetrahydrofolate dehydrogenase (NADP+) / methenyltetrahydrofolate cyclohydrolase: BOUR_00082.
- (2R)-3-Sulfolactate <=> 3-Sulfopyruvate. (2R)-3-Sulfolactate + NAD+ <=> 3-Sulfopyruvate + NADH + H+ (R07136, EC 1.1.1.37). Catalysed by malate dehydrogenase: BOUR_00400.
- L-Aspartate <=> 4-Phospho-L-aspartate. ATP + L-Aspartate <=> ADP + 4-Phospho-L-aspartate (R00480, EC 2.7.2.4). Catalysed by aspartate kinase: BOUR_00386.
- 4-Phospho-L-aspartate <=> L-Aspartate 4-semialdehyde. L-Aspartate 4-semialdehyde + Orthophosphate + NADP+ <=> 4-Phospho-L-aspartate + NADPH + H+ (R02291, EC 1.2.1.11). Catalysed by aspartate-semialdehyde dehydrogenase: BOUR_00387.
- D-Fructose 6-phosphate <=> D-Fructose 1,6-bisphosphate. ATP + D-Fructose 6-phosphate <=> ADP + D-Fructose 1,6-bisphosphate (R00756, EC 2.7.1.11). Catalysed by 6-phosphofructokinase 1: BOUR_00213.
- Sulfite <=> Hydrogen sulfide. Hydrogen sulfide + 3 NADP+ + 3 H2O <=> Sulfite + 3 NADPH + 3 H+ (R00858, EC 1.8.1.2). Catalysed by sulfite reductase (NADPH) flavoprotein alpha-component: BOUR_00464.
- Pyruvate <=> Phosphoenolpyruvate. ATP + Pyruvate <=> ADP + Phosphoenolpyruvate (R00200, EC 2.7.1.40). Catalysed by pyruvate kinase: BOUR_00351.
- Pyruvate <=> Acetyl-CoA. Pyruvate + CoA + NAD+ <=> Acetyl-CoA + CO2 + NADH + H+ (R00209, EC 1.2.1.104). Catalysed by pyruvate dehydrogenase E1 component subunit alpha: BOUR_00257; pyruvate dehydrogenase E1 component subunit beta: BOUR_00258; dihydrolipoyl dehydrogenase: BOUR_00594; pyruvate dehydrogenase E2 component (dihydrolipoyllysine-residue acetyltransferase): BOUR_00259.
- Oxaloacetate <=> Phosphoenolpyruvate. GTP + Oxaloacetate <=> GDP + Phosphoenolpyruvate + CO2 (R00431, EC 4.1.1.32). Catalysed by phosphoenolpyruvate carboxykinase (GTP): BOUR_00759.
- Oxaloacetate <=> Phosphoenolpyruvate. ITP + Oxaloacetate <=> IDP + Phosphoenolpyruvate + CO2 (R00726, EC 4.1.1.32). Catalysed by phosphoenolpyruvate carboxykinase (GTP): BOUR_00759.
- 2-Oxoglutarate <=> Succinyl-CoA. 2-Oxoglutarate + CoA + NAD+ <=> Succinyl-CoA + CO2 + NADH + H+ (R08549, EC 1.2.1.105). Catalysed by 2-oxoglutarate dehydrogenase E1 component: BOUR_00057; dihydrolipoyl dehydrogenase: BOUR_00594; 2-oxoglutarate dehydrogenase E2 component (dihydrolipoamide succinyltransferase): BOUR_00058, BOUR_00425.
- L-Glutamate <=> L-Glutamyl-tRNA(Glu). tRNA(Glu) + L-Glutamate + ATP <=> L-Glutamyl-tRNA(Glu) + Diphosphate + AMP (R05578, EC 6.1.1.17). Catalysed by glutamyl-tRNA synthetase: BOUR_00475.
- L-Glutamyl-tRNA(Glu) <=> (S)-4-Amino-5-oxopentanoate. L-Glutamyl-tRNA(Glu) + NADPH + H+ <=> (S)-4-Amino-5-oxopentanoate + tRNA(Glu) + NADP+ (R04109, EC 1.2.1.70). Catalysed by glutamyl-tRNA reductase: BOUR_00706.
- (S)-4-Amino-5-oxopentanoate <=> 5-Aminolevulinate. 5-Aminolevulinate <=> (S)-4-Amino-5-oxopentanoate (R02272, EC 5.4.3.8). Catalysed by glutamate-1-semialdehyde 2,1-aminomutase: BOUR_00220.
- 5-Aminolevulinate <=> Porphobilinogen. 2 5-Aminolevulinate <=> Porphobilinogen + 2 H2O (R00036, EC 4.2.1.24). Catalysed by porphobilinogen synthase: BOUR_00674.
- Porphobilinogen <=> Hydroxymethylbilane. 4 Porphobilinogen + H2O <=> Hydroxymethylbilane + 4 Ammonia (R00084, EC 2.5.1.61). Catalysed by hydroxymethylbilane synthase: BOUR_00311.
- Hydroxymethylbilane <=> Uroporphyrinogen III. Hydroxymethylbilane <=> Uroporphyrinogen III + H2O (R03165, EC 4.2.1.75). Catalysed by uroporphyrinogen-III synthase: BOUR_00462.
- D-Fructose 6-phosphate <=> D-Fructose 1,6-bisphosphate. Diphosphate + D-Fructose 6-phosphate <=> Orthophosphate + D-Fructose 1,6-bisphosphate (R00764, EC 2.7.1.90). Catalysed by diphosphate-dependent phosphofructokinase: BOUR_00215.
- L-Serine <=> 5,10-Methylenetetrahydromethanopterin. L-Serine + 5,6,7,8-Tetrahydromethanopterin <=> 5,10-Methylenetetrahydromethanopterin + Glycine + H2O (R09099, EC 2.1.2.1). Catalysed by glycine hydroxymethyltransferase: BOUR_00461.
- 2-Phospho-D-glycerate <=> 3-Phospho-D-glycerate (R01518, EC 5.4.2.11). Catalysed by 2,3-bisphosphoglycerate-dependent phosphoglycerate mutase: BOUR_00771.
- alpha-D-Glucose 6-phosphate <=> beta-D-Fructose 6-phosphate (R02740, EC 5.3.1.9). Catalysed by glucose-6-phosphate isomerase: BOUR_00402.
- 4-Hydroxybenzoate <=> Phenol. 4-Hydroxybenzoate <=> Phenol + CO2 (R01238, EC 4.1.1.61). Catalysed by flavin prenyltransferase: BOUR_00230; 4-hydroxybenzoate decarboxylase subunit C: BOUR_00087.
- L-Aspartate 4-semialdehyde <=> (2S,4S)-4-Hydroxy-2,3,4,5-tetrahydrodipicolinate. L-Aspartate 4-semialdehyde + Pyruvate <=> (2S,4S)-4-Hydroxy-2,3,4,5-tetrahydrodipicolinate + H2O (R10147, EC 4.3.3.7). Catalysed by 4-hydroxy-tetrahydrodipicolinate synthase: BOUR_00385.
- 3'-Phosphoadenylyl sulfate <=> Adenylyl sulfate. 3'-Phosphoadenylyl sulfate + H2O <=> Adenylyl sulfate + Orthophosphate (R00508, EC 3.1.3.7). Catalysed by 3'(2'), 5'-bisphosphate nucleotidase: BOUR_00831.
- D-Fructose 1-phosphate <=> Glycerone phosphate. D-Fructose 1-phosphate <=> Glycerone phosphate + D-Glyceraldehyde (R02568, EC 4.1.2.13). Catalysed by fructose-bisphosphate aldolase, class I: BOUR_00225.
- LL-2,6-Diaminoheptanedioate <=> meso-2,6-Diaminoheptanedioate (R02735, EC 5.1.1.7). Catalysed by diaminopimelate epimerase: BOUR_00459.
- 2,3,4,5-Tetrahydrodipicolinate <=> (2S,4S)-4-Hydroxy-2,3,4,5-tetrahydrodipicolinate. 2,3,4,5-Tetrahydrodipicolinate + NAD+ + H2O <=> (2S,4S)-4-Hydroxy-2,3,4,5-tetrahydrodipicolinate + NADH + H+ (R04198, EC 1.17.1.8). Catalysed by 4-hydroxy-tetrahydrodipicolinate reductase: BOUR_00388.
- 2,3,4,5-Tetrahydrodipicolinate <=> (2S,4S)-4-Hydroxy-2,3,4,5-tetrahydrodipicolinate. 2,3,4,5-Tetrahydrodipicolinate + NADP+ + H2O <=> (2S,4S)-4-Hydroxy-2,3,4,5-tetrahydrodipicolinate + NADPH + H+ (R04199, EC 1.17.1.8). Catalysed by 4-hydroxy-tetrahydrodipicolinate reductase: BOUR_00388.

Modules complete in this genome:
- Pentose phosphate pathway (Pentose phosphate cycle) (M00004)
- Pentose phosphate pathway, oxidative phase, glucose-6P => ribulose-5P (M00006)
- Pentose phosphate pathway, non-oxidative phase, fructose-6P => ribose-5P (M00007)
